A KEGG organism pathway
Organism: Mycobacterium tuberculosis RGTB327 (Prokaryotes > Bacteria > Actinomycetota > Mycobacterium)
Genes are placed on KEGG's reference pathway by orthology. The organism may not use every step.

## Reactions
trans-Cinnamate => cis-3-(3-Carboxyethenyl)-3,5-cyclohexadiene-1,2-diol. trans-Cinnamate + Oxygen + NADH + H+ <=> cis-3-(3-Carboxyethenyl)-3,5-cyclohexadiene-1,2-diol + NAD+ (R06783, EC 1.14.12.19). Catalysed by 3-phenylpropionate/trans-cinnamate dioxygenase ferredoxin reductase component: MRGA327_11545.
2-Hydroxy-2,4-pentadienoate => 4-Hydroxy-2-oxopentanoate. 2-Hydroxy-2,4-pentadienoate + H2O <=> 4-Hydroxy-2-oxopentanoate (R02601, EC 4.2.1.80). Catalysed by 2-keto-4-pentenoate hydratase: MRGA327_21845.
4-Hydroxy-2-oxopentanoate => Acetaldehyde. Acetaldehyde + Pyruvate <=> 4-Hydroxy-2-oxopentanoate (R00750, EC 4.1.3.39). Catalysed by 4-hydroxy 2-oxovalerate aldolase: MRGA327_21385, MRGA327_21835.
Acetaldehyde <=> Acetyl-CoA. Acetaldehyde + CoA + NAD+ <=> Acetyl-CoA + NADH + H+ (R00228, EC 1.2.1.10). Catalysed by acetaldehyde dehydrogenase: MRGA327_21840.
5-Carboxy-2-pentenoyl-CoA => (3S)-3-Hydroxyadipyl-CoA. 5-Carboxy-2-pentenoyl-CoA + H2O <=> (3S)-3-Hydroxyadipyl-CoA (R06942, EC 4.2.1.17). Catalysed by enoyl-CoA hydratase: MRGA327_06690, MRGA327_09220, MRGA327_15330, MRGA327_18670.
(3S)-3-Hydroxyadipyl-CoA => 3-Oxoadipyl-CoA. (3S)-3-Hydroxyadipyl-CoA + NAD+ <=> 3-Oxoadipyl-CoA + NADH + H+ (R06941, EC 1.1.1.157). Catalysed by 3-hydroxybutyryl-CoA dehydrogenase: MRGA327_02955, MRGA327_10635.
Phenylpropanoate => cis-3-(Carboxy-ethyl)-3,5-cyclo-hexadiene-1,2-diol. Phenylpropanoate + Oxygen + NADH + H+ <=> cis-3-(Carboxy-ethyl)-3,5-cyclo-hexadiene-1,2-diol + NAD+ (R06782, EC 1.14.12.19). Catalysed by 3-phenylpropionate/trans-cinnamate dioxygenase ferredoxin reductase component: MRGA327_11545.
Phenylpyruvate <=> L-Phenylalanine. L-Phenylalanine + 2-Oxoglutarate <=> Phenylpyruvate + L-Glutamate (R00694, EC 2.6.1.9). Catalysed by histidinol-phosphate aminotransferase: MRGA327_09945, MRGA327_13770, MRGA327_23240.
2-Phenylacetamide => Phenylacetic acid. 2-Phenylacetamide + H2O <=> Phenylacetic acid + Ammonia (R02540, EC 3.5.1.4). Catalysed by amidase: MRGA327_07915, MRGA327_19520, MRGA327_20835.
L-Phenylalanine => 2-Phenylacetamide. L-Phenylalanine + Oxygen <=> 2-Phenylacetamide + CO2 (R00698, EC 1.11.1.21). Catalysed by catalase-peroxidase: MRGA327_11770.
Phenethylamine <=> Phenylacetaldehyde. Phenethylamine + Oxygen + H2O <=> Phenylacetaldehyde + Ammonia + Hydrogen peroxide (R02613, EC 1.4.3.4). Catalysed by monoamine oxidase: MRGA327_19495.

Name of this pathway: Phenylalanine metabolism - Mycobacterium tuberculosis RGTB327
KEGG pathway mtg00360
Class: Metabolism > Amino acid metabolism
